Valine, leucine and isoleucine biosynthesis - Staphylococcus aureus subsp. aureus Mu3 (MRSA/hetero-VISA)
KEGG pathway saw00290
Organism: Staphylococcus aureus subsp. aureus Mu3 (MRSA/hetero-VISA) (Prokaryotes > Bacteria > Bacilli > Staphylococcus)
Derived from the reference map by orthology, which does not show that the pathway is active here.
Class: Metabolism > Amino acid metabolism

Valine/isoleucine biosynthesis, pyruvate => valine / 2-oxobutanoate => isoleucine (module M00019, complete in this genome)
Step 1: Pyruvate => (S)-2-Acetolactate. (S)-2-Acetolactate + CO2 <=> 2 Pyruvate (R00226, EC 2.2.1.6). Catalysed by acetolactate synthase I/II/III large subunit: ilvB (SAHV_2039), alsS (SAHV_2191); acetolactate synthase I/III small subunit: SAHV_2040.
Step 2: (S)-2-Acetolactate <=> 3-Hydroxy-3-methyl-2-oxobutanoic acid (R05071, EC 1.1.1.86). Catalysed by ketol-acid reductoisomerase: ilvC (SAHV_2041).
Step 3: 3-Hydroxy-3-methyl-2-oxobutanoic acid <=> (R)-2,3-Dihydroxy-3-methylbutanoate. (R)-2,3-Dihydroxy-3-methylbutanoate + NADP+ <=> 3-Hydroxy-3-methyl-2-oxobutanoic acid + NADPH + H+ (R04440, EC 1.1.1.86). Catalysed by ketol-acid reductoisomerase: ilvC.
Alternative to steps 2-3: (S)-2-Acetolactate => (R)-2,3-Dihydroxy-3-methylbutanoate. (R)-2,3-Dihydroxy-3-methylbutanoate + NADP+ <=> (S)-2-Acetolactate + NADPH + H+ (R04439, EC 1.1.1.86). Catalysed by ketol-acid reductoisomerase: ilvC.
Step 4: (R)-2,3-Dihydroxy-3-methylbutanoate => 3-Methyl-2-oxobutanoic acid. (R)-2,3-Dihydroxy-3-methylbutanoate <=> 3-Methyl-2-oxobutanoic acid + H2O (R04441, EC 4.2.1.9). Catalysed by dihydroxy-acid dehydratase: ilvD (SAHV_2038).
Step 5: 3-Methyl-2-oxobutanoic acid => L-Valine. L-Valine + 2-Oxoglutarate <=> 3-Methyl-2-oxobutanoic acid + L-Glutamate (R01214, EC 2.6.1.42). Catalysed by branched-chain amino acid aminotransferase: ilvE (SAHV_0552).
Step 6: New starting compound: 2-Oxobutanoate => (S)-2-Aceto-2-hydroxybutanoate. Pyruvate + 2-Oxobutanoate <=> (S)-2-Aceto-2-hydroxybutanoate + CO2 (R08648, EC 2.2.1.6). Catalysed by acetolactate synthase I/II/III large subunit: ilvB, alsS; acetolactate synthase I/III small subunit: SAHV_2040.
Step 7: (S)-2-Aceto-2-hydroxybutanoate <=> (R)-3-Hydroxy-3-methyl-2-oxopentanoate (R05069, EC 1.1.1.86). Catalysed by ketol-acid reductoisomerase: ilvC.
Step 8: (R)-3-Hydroxy-3-methyl-2-oxopentanoate <=> (R)-2,3-Dihydroxy-3-methylpentanoate. (R)-2,3-Dihydroxy-3-methylpentanoate + NADP+ <=> (R)-3-Hydroxy-3-methyl-2-oxopentanoate + NADPH + H+ (R05068, EC 1.1.1.86). Catalysed by ketol-acid reductoisomerase: ilvC.
Step 9: (R)-2,3-Dihydroxy-3-methylpentanoate => (S)-3-Methyl-2-oxopentanoic acid. (R)-2,3-Dihydroxy-3-methylpentanoate <=> (S)-3-Methyl-2-oxopentanoic acid + H2O (R05070, EC 4.2.1.9). Catalysed by dihydroxy-acid dehydratase: ilvD.
Step 10: (S)-3-Methyl-2-oxopentanoic acid => L-Isoleucine. L-Isoleucine + 2-Oxoglutarate <=> (S)-3-Methyl-2-oxopentanoic acid + L-Glutamate (R02199, EC 2.6.1.42). Catalysed by branched-chain amino acid aminotransferase: ilvE.

Leucine biosynthesis, 2-oxoisovalerate => 2-oxoisocaproate (module M00432, complete in this genome)
Step 1: 3-Methyl-2-oxobutanoic acid + Acetyl-CoA => alpha-Isopropylmalate. alpha-Isopropylmalate + CoA <=> Acetyl-CoA + 3-Methyl-2-oxobutanoic acid + H2O (R01213, EC 2.3.3.13). Catalysed by 2-isopropylmalate synthase: leuA (SAHV_2042), SAHV_0972.
Step 2: alpha-Isopropylmalate <=> (2R,3S)-3-Isopropylmalate. alpha-Isopropylmalate <=> 2-Isopropylmaleate + H2O (R03968, EC 4.2.1.33). Catalysed by 3-isopropylmalate/(R)-2-methylmalate dehydratase large subunit: leuC (SAHV_2044); 3-isopropylmalate/(R)-2-methylmalate dehydratase small subunit: leuD (SAHV_2045). Then: (2R,3S)-3-Isopropylmalate <=> 2-Isopropylmaleate + H2O (R04001, EC 4.2.1.33). Catalysed by 3-isopropylmalate/(R)-2-methylmalate dehydratase large subunit: leuC; 3-isopropylmalate/(R)-2-methylmalate dehydratase small subunit: leuD.
Step 3: (2R,3S)-3-Isopropylmalate => 4-Methyl-2-oxopentanoate. (2R,3S)-3-Isopropylmalate + NAD+ <=> (2S)-2-Isopropyl-3-oxosuccinate + NADH + H+ (R04426, EC 1.1.1.85). Catalysed by 3-isopropylmalate dehydrogenase: leuB (SAHV_2043). Then: 4-Methyl-2-oxopentanoate + CO2 <=> (2S)-2-Isopropyl-3-oxosuccinate (R01652). Non-enzymatic.

Isoleucine biosynthesis, pyruvate => 2-oxobutanoate (module M00535, partly present)
Step 1: Pyruvate => (R)-2-Methylmalate. Reaction R07399. No gene is listed for this step.
Step 2: (R)-2-Methylmalate => 2-Methylmaleate. (R)-2-Methylmalate <=> 2-Methylmaleate + H2O (R03896, EC 4.2.1.35). Catalysed by 3-isopropylmalate/(R)-2-methylmalate dehydratase large subunit: leuC; 3-isopropylmalate/(R)-2-methylmalate dehydratase small subunit: leuD.
Step 3: 2-Methylmaleate => D-erythro-3-Methylmalate. 2-Methylmaleate + H2O <=> D-erythro-3-Methylmalate (R03898, EC 4.2.1.35). Catalysed by 3-isopropylmalate/(R)-2-methylmalate dehydratase large subunit: leuC; 3-isopropylmalate/(R)-2-methylmalate dehydratase small subunit: leuD.
Step 4: D-erythro-3-Methylmalate => 2-Oxobutanoate. 2-Oxobutanoate + CO2 + NADH + H+ <=> D-erythro-3-Methylmalate + NAD+ (R00994, EC 1.1.1.85). Catalysed by 3-isopropylmalate dehydrogenase: leuB.

Further reactions
L-Threonine => 2-Oxobutanoate. L-Threonine <=> 2-Oxobutanoate + Ammonia (R00996, EC 4.3.1.19). Catalysed by threonine dehydratase: SAHV_1426, ilvA (SAHV_2046).
L-Leucine <=> 4-Methyl-2-oxopentanoate. L-Leucine + 2-Oxoglutarate <=> 4-Methyl-2-oxopentanoate + L-Glutamate (R01090, EC 2.6.1.42). Catalysed by branched-chain amino acid aminotransferase: ilvE.

Modules complete in this genome
Valine/isoleucine biosynthesis, pyruvate => valine / 2-oxobutanoate => isoleucine (M00019)
Isoleucine biosynthesis, threonine => 2-oxobutanoate => isoleucine (M00570)
Leucine biosynthesis, 2-oxoisovalerate => 2-oxoisocaproate (M00432)
